Pathway: Arginine biosynthesis - Mycobacterium tuberculosis H37Ra
KEGG pathway mra00220
Organism: Mycobacterium tuberculosis H37Ra (Prokaryotes > Bacteria > Actinomycetota > Mycobacterium)
Genes are placed on KEGG's reference pathway by orthology. The organism may not use every step.
Class: Metabolism > Amino acid metabolism

## Ornithine-ammonia cycle (module M00978, complete in this genome)
1) Ammonia => L-Glutamine. ATP + L-Glutamate + Ammonia <=> ADP + Orthophosphate + L-Glutamine (R00253, EC 6.3.1.2). Catalysed by glutamine synthetase: glnA3 (MRA_1889), glnA1 (MRA_2237), glnA2 (MRA_2239), glnA4 (MRA_2885).
2) L-Glutamine => Carbamoyl phosphate. 2 ATP + L-Glutamine + HCO3- + H2O <=> 2 ADP + Orthophosphate + L-Glutamate + Carbamoyl phosphate (R00575, EC 6.3.5.5). Catalysed by carbamoyl-phosphate synthase large subunit: carB (MRA_1393); carbamoyl-phosphate synthase small subunit: carA (MRA_1392).
3) Carbamoyl phosphate => L-Citrulline. Carbamoyl phosphate + L-Ornithine <=> Orthophosphate + L-Citrulline (R01398, EC 2.1.3.3). Catalysed by ornithine carbamoyltransferase: argF (MRA_1667).
4) L-Citrulline => N-(L-Arginino)succinate. ATP + L-Citrulline + L-Aspartate <=> AMP + Diphosphate + N-(L-Arginino)succinate (R01954, EC 6.3.4.5). Catalysed by argininosuccinate synthase: argG (MRA_1669).
5) N-(L-Arginino)succinate => L-Arginine. N-(L-Arginino)succinate <=> Fumarate + L-Arginine (R01086, EC 4.3.2.1). Catalysed by argininosuccinate lyase: argH (MRA_1670).
6) L-Arginine => CO2 + Ammonia. L-Arginine + 2 H2O <=> L-Ornithine + CO2 + 2 Ammonia (R13308, EC 3.5.3.27). Catalysed by arginine dihydrolase: MRA_2343.

## Ornithine biosynthesis, glutamate => ornithine (module M00028, complete in this genome)
1) L-Glutamate => N-Acetyl-L-glutamate. Acetyl-CoA + L-Glutamate <=> CoA + N-Acetyl-L-glutamate (R00259, EC 2.3.1.1). Catalysed by amino-acid N-acetyltransferase: MRA_2773; glutamate N-acetyltransferase / amino-acid N-acetyltransferase: argJ (MRA_1664); N-acetylglutamate synthase: MRA_0433.
2) N-Acetyl-L-glutamate => N-Acetyl-L-glutamate 5-phosphate. ATP + N-Acetyl-L-glutamate <=> ADP + N-Acetyl-L-glutamate 5-phosphate (R02649, EC 2.7.2.8). Catalysed by acetylglutamate kinase: argB (MRA_1665).
3) N-Acetyl-L-glutamate 5-phosphate => N-Acetyl-L-glutamate 5-semialdehyde. N-Acetyl-L-glutamate 5-semialdehyde + Orthophosphate + NADP+ <=> N-Acetyl-L-glutamate 5-phosphate + NADPH + H+ (R03443, EC 1.2.1.38). Catalysed by N-acetyl-gamma-glutamyl-phosphate reductase: argC (MRA_1663).
4) N-Acetyl-L-glutamate 5-semialdehyde => N-Acetylornithine. N-Acetylornithine + 2-Oxoglutarate <=> N-Acetyl-L-glutamate 5-semialdehyde + L-Glutamate (R02283, EC 2.6.1.11). Catalysed by acetylornithine/N-succinyldiaminopimelate aminotransferase: argD (MRA_1666).
5) N-Acetylornithine <=> L-Ornithine. N-Acetylornithine + L-Glutamate <=> L-Ornithine + N-Acetyl-L-glutamate (R02282, EC 2.3.1.35). Catalysed by glutamate N-acetyltransferase / amino-acid N-acetyltransferase: argJ.

## Further reactions
L-Glutamate <=> Ammonia. L-Glutamate + NAD+ + H2O <=> 2-Oxoglutarate + Ammonia + NADH + H+ (R00243, EC 1.4.1.2). Catalysed by glutamate dehydrogenase: gdh (MRA_2501).
L-Arginine <=> L-Citrulline. L-Arginine + H2O <=> L-Citrulline + Ammonia (R00552, EC 3.5.3.6). Catalysed by arginine deiminase: arcA (MRA_1010).
L-Glutamine => Ammonia. L-Glutamine + H2O <=> L-Glutamate + Ammonia (R00256, EC 3.5.1.2, 6.3.5.5). Catalysed by carbamoyl-phosphate synthase large subunit: carB; carbamoyl-phosphate synthase small subunit: carA; phosphoribosylformylglycinamidine synthase subunit PurQ / glutaminase: purQ (MRA_0798).
Urea => Ammonia + HCO3-. Urea + 2 H2O <=> HCO3- + 2 Ammonia (R13420, EC 3.5.1.5). Catalysed by urease subunit alpha: ureC (MRA_1861); urease subunit beta: ureB (MRA_1860); urease subunit gamma: ureA (MRA_1859).
2-Oxoglutarate => L-Glutamate. L-Alanine + 2-Oxoglutarate <=> Pyruvate + L-Glutamate (R00258, EC 2.6.1.2). Catalysed by alanine-synthesizing transaminase: aspC (MRA_0346).

## Modules complete in this genome
Ornithine biosynthesis, glutamate => ornithine (M00028)
Arginine biosynthesis, ornithine => arginine (M00844)
Ornithine-ammonia cycle (M00978)
